Reactions with no subsystem in an organism or community that the file does not name
Subsystem of SRR9220044.asm1 (Gibbons-Lab/2021_microbiome_course_data), a genome-scale metabolic model of an organism or community that the file does not name. It holds 46 reactions and 32 genes.

1. Aryl alcohol dehydrogenase (AALDH)
   NADH + Phenylacetaldehyde <=> NAD+ + Phenylethyl alcohol  (cytosol)

2. Phosphoadenylyl selenate reductase  thioredoxin (ADSELR)
   3'-Phosphoadenylylselenate + Reduced thioredoxin => 2 H+ + Adenosine 3',5'-bisphosphate + Selenite + Oxidized thioredoxin  (cytosol)
   Genes: k141_126_48

3. Phosphoribosylaminoimidazole carboxylase (AIRCra)
   5-amino-1-(5-phospho-D-ribosyl)imidazole + ATP + CO2 + H2O => 5-Carboxyamino-1-(5-phospho-D-ribosyl)imidazole + ADP + 2 H+ + Phosphate  (cytosol)
   Genes: k141_73_73

4. Phosphoribosylaminoimidazole carboxymutase (AIRCrb)
   5-Carboxyamino-1-(5-phospho-D-ribosyl)imidazole => 5-amino-1-(5-phospho-D-ribosyl)imidazole-4-carboxylate  (cytosol)
   Genes: k141_73_74

5. Alcohol dehydrogenase  forward rxn  ethanol   acetaldehyde (ALCDpp)
   Ethanol + Pyrroloquinoline-quinone => Acetaldehyde + Reduced pyrroloquinoline-quinone  (periplasm)

6. Anthranilate synthase (NH3) (ANSN)
   Chorismate + Ammonia => Anthranilate + H2O + Pyruvate  (cytosol)
   Genes: k141_149_22 and k141_149_23

7. Pyruvate acetaldehydetransferase (decarboxylating) (ACLSa_1)
   2 H+ + Pyruvate + Thiamine diphosphate => 2-(alpha-Hydroxyethyl)thiamine diphosphate + CO2  (cytosol)
   Genes: k141_5_9

8. 2-aceto-2-hydroxybutanoate synthase (ACHBS2)
   2-(alpha-Hydroxyethyl)thiamine diphosphate + 2-Oxobutanoate => (S)-2-Aceto-2-hydroxybutanoate + H+ + Thiamine diphosphate  (cytosol)
   Genes: k141_5_9

9. PDC
   2-(alpha-Hydroxyethyl)thiamine diphosphate <=> Acetaldehyde + Thiamine diphosphate  (cytosol)

10. Biomass reaction (Growth)
   0.000223 10-Formyltetrahydrofolate + 0.513689 L-Alanine + 0.000223 S-Adenosyl-L-methionine + 0.295792 L-Arginine + 0.241055 L-Asparagine + 0.241055 L-Aspartate + 54.1248 ATP + 0.005205 Calcium + 0.005205 Chloride + 0.000576 CoA + 0.0001 Co2+ + 0.133508 CTP + 0.000709 Copper + 0.09158 L-Cysteine + 0.026166 DATP + 0.027017 DCTP + 0.027017 DGTP + 0.026166 DTTP + 0.000223 FAD + 0.006715 Fe2+ + 0.007808 Iron (Fe3+) + 0.26316 L-Glutamine + 0.26316 L-Glutamate + 0.612638 Glycine + 0.215096 GTP + 48.6015 H2O + 0.094738 L-Histidine + 0.290529 L-Isoleucine + 0.195193 Potassium + 0.450531 L-Leucine + 0.343161 L-Lysine + 0.153686 L-Methionine + 0.008675 Magnesium + 0.000223 5,10-Methylenetetrahydrofolate + 0.000691 Manganese + 0.0001 Menaquinol 8 + 0.001831 NAD+ + 0.000447 NADP+ + 0.185265 L-Phenylalanine + 0.221055 L-Proline + 0.000223 Pyridoxal 5'-phosphate + 0.000223 Riboflavin C17H20N4O6 + 0.215792 L-Serine + 0.004338 Sulfate + 0.000223 5,6,7,8-Tetrahydrofolate + 0.000223 Thiamine diphosphate + 0.253687 L-Threonine + 0.056843 L-Tryptophan + 0.137896 L-Tyrosine + 0.1 Undecaprenyl-diphospho-N-acetylmuramoyl-(N-acetylglucosamine)-L-ala-D-glu-meso-2,6-diaminopimeloyl-D-ala-D-ala + 0.144104 UTP + 0.423162 L-Valine + 0.000341 Zinc => 53.95 ADP + 53.95 H+ + 53.9457 Phosphate + 0.773903 Diphosphate  (cytosol)

11. Acetolactate synthase (ACLSb_1)
   2-(alpha-Hydroxyethyl)thiamine diphosphate + Pyruvate => (S)-2-Acetolactate + H+ + Thiamine diphosphate  (cytosol)
   Genes: k141_5_9

12. Arginine deiminase (ARGDI_1)
   L-Arginine + H2O => L-Citrulline + H+ + Ammonia  (cytosol)
   Genes: k141_80_37

13. L-aspartate oxidase (deaminating; oxaloacetate) (ASPO5_2)
   L-Aspartate + H2O + O2 => Hydrogen peroxide + H+ + Ammonia + Oxaloacetate  (cytosol)
   Genes: k141_130_39

14. Carbamate kinase (CBMK4)
   ATP + CO2 + Ammonia => ADP + Carbamoyl phosphate + H+  (cytosol)
   Genes: k141_80_35

15. CTP synthase (NH3) (CTPS1_2)
   ATP + Ammonia + UTP => ADP + CTP + H+ + Phosphate  (cytosol)
   Genes: k141_52_9

16. Cysteine lyase (nadph) (CYSLY3)
   L-Cysteine + H+ + NADPH => L-Alanine + Hydrogen sulfide + NADP+  (cytosol)
   Genes: k141_62_79

17. DCMP deaminase (DCMPDA_1)
   DCMP + H2O => DUMP + Ammonia  (cytosol)
   Genes: k141_73_34

18. Dihydromonapterin reductase (DHMPTRx)
   Dihydromonapterin + H+ + NADH => NAD+ + Tetrahydromonapterin  (cytosol)
   Genes: k141_87_3

19. 1 4 dihydroxy 2 naphthoate octaprenyltransferase (DHNAOT_1)
   1,4-Dihydroxy-2-naphthoate + NAD+ + All-trans-Octaprenyl diphosphate => 2-Demethylmenaquinone 8 + CO2 + NADH + Diphosphate  (cytosol)
   Genes: k141_96_1

20. FGFT
   N2-Formyl-N1-(5-phospho-D-ribosyl)glycinamide + 2 H+ + 5,6,7,8-Tetrahydrofolate => N1-(5-Phospho-D-ribosyl)glycinamide + H2O + 5,10-Methenyltetrahydrofolate  (cytosol)
   Genes: k141_73_64

21. Fumarate reductase NADH (FRDx)
   Fumarate + H+ + NADH => NAD+ + Succinate  (cytosol)
   Genes: k141_123_16

22. Aldose 1 epimerase (GALM)
   D-Galactose <=> Alpha D galactose  (cytosol)
   Genes: k141_2_21

23. Galactokinase (GALK2)
   Alpha D galactose + ATP => ADP + Alpha-D-Galactose 1-phosphate + H+  (cytosol)
   Genes: k141_2_22

24. Glutamine synthetase (GLNS_1)
   ATP + L-Glutamate + Ammonia => ADP + L-Glutamine + Phosphate  (cytosol)
   Genes: k141_52_8

25. Glutamyl tRNA synthetase (GLUTRS_2)
   ATP + L-Glutamate + TRNA (Glu) => AMP + L-Glutamyl-tRNA(Glu) + Diphosphate  (cytosol)
   Genes: k141_104_6

26. Glutaredoxin reductase (GRXR), EC 1.8.4.2
   Glutaredoxin (oxidized) + 2 Reduced glutathione => Glutaredoxin (reduced) + Oxidized glutathione  (cytosol)

27. Carboxylic acid dissociation (H2CO3D2)
   H+ + Bicarbonate <=> Carbonic acid  (cytosol)
   Genes: none (spontaneous)

28. Hydroxymethylbilane synthase (HMBS_1)
   H2O + 4 Porphobilinogen => 4 H+ + Hydroxymethylbilane + 4 Ammonia  (cytosol)

29. Malolactic enzyme (MALLAC)
   H+ + L-Malate => CO2 + L-Lactate  (cytosol)
   Genes: k141_126_67

30. NADH peroxidase (NADHPO), EC 1.11.1.1
   Hydrogen peroxide + H+ + NADH => 2 H2O + NAD+  (cytosol)
   Genes: k141_68_47 or (k141_115_56 and k141_115_57)

31. NADH oxidase (NOX), EC 1.6.3.1, 1.6.3.3
   H+ + NADH + O2 => Hydrogen peroxide + NAD+  (cytosol)
   Genes: k141_151_22 or k141_68_47 or k141_8_6

32. Prenyl transferase (PREN)
   Farnesyl diphosphate + 4 Isopentenyl diphosphate => All-trans-Heptaprenyl diphosphate + 4 Diphosphate  (cytosol)
   Genes: k141_96_7

33. Thymidine kinase GTPThymidine (TMDK2)
   GTP + Thymidine => DTMP + GDP + H+  (cytosol)
   Genes: k141_62_54

34. Tryptophan synthase (TRPS3_1)
   C'-(3-Indolyl)-glycerol 3-phosphate => Glyceraldehyde 3-phosphate + Indole  (cytosol)
   Genes: k141_149_17 and k141_149_18

35. Tryptophan synthase (TRPS2_1)
   Indole + L-Serine <=> H2O + L-Tryptophan  (cytosol)
   Genes: k141_149_17 and k141_149_18

36. Aromatic amino acid aminotransferase phenylalanine (araphe3)
   Indolepyruvate + L-Phenylalanine <=> Phenylpyruvate + L-Tryptophan  (cytosol)
   Genes: k141_146_15

37. Aromatic amino acid aminotransferase phenylalanine (araphe1)
   4-Methyl-2-oxopentanoate + L-Phenylalanine <=> L-Leucine + Phenylpyruvate  (cytosol)
   Genes: k141_146_15

38. Aromatic amino acid aminotransferase tryptophan (aratry1)
   4-Methyl-2-oxopentanoate + L-Tryptophan <=> Indolepyruvate + L-Leucine  (cytosol)
   Genes: k141_146_15

39. Aromatic amino acid aminotransferase tryptophan (aratry2)
   (S)-3-Methyl-2-oxopentanoate + L-Tryptophan <=> L-Isoleucine + Indolepyruvate  (cytosol)
   Genes: k141_146_15

40. Aromatic amino acid aminotransferase phenylalanine (araphe2)
   (S)-3-Methyl-2-oxopentanoate + L-Phenylalanine <=> L-Isoleucine + Phenylpyruvate  (cytosol)
   Genes: k141_146_15

41. Aromatic amino acid aminotransferase tyrosine (aratyr2)
   (S)-3-Methyl-2-oxopentanoate + L-Tyrosine <=> 3-(4-Hydroxyphenyl)pyruvate + L-Isoleucine  (cytosol)
   Genes: k141_146_15

42. Aromatic amino acid aminotransferase tyrosine (aratyr1)
   4-Methyl-2-oxopentanoate + L-Tyrosine <=> 3-(4-Hydroxyphenyl)pyruvate + L-Leucine  (cytosol)
   Genes: k141_146_15

43. Aromatic amino acid aminotransferase tyrosine (aratyr3)
   Phenylpyruvate + L-Tyrosine <=> 3-(4-Hydroxyphenyl)pyruvate + L-Phenylalanine  (cytosol)
   Genes: k141_146_15

44. Aromatic amino acid aminotransferase tyrosine (aratyr4)
   Indolepyruvate + L-Tyrosine <=> 3-(4-Hydroxyphenyl)pyruvate + L-Tryptophan  (cytosol)
   Genes: k141_146_15

45. L-phenylalanine oxidoreductase (decarboxylating) (PHEOR)
   O2 + L-Phenylalanine => CO2 + H2O + 2 Phenylacetamide  (cytosol)

46. Amidase (AMID2_1)
   H2O + 2 Phenylacetamide => H+ + Ammonia + Phenylacetic acid  (cytosol)
   Genes: k141_115_36

Genes: k141_5_9, k141_126_48, k141_73_73, k141_73_74, k141_115_36, k141_149_22, k141_149_23, k141_80_37, k141_130_39, k141_80_35, k141_52_9, k141_62_79, k141_73_34, k141_87_3, k141_96_1, k141_73_64, k141_123_16, k141_2_22, k141_2_21, k141_52_8, k141_104_6, k141_126_67, k141_68_47, k141_115_56, k141_115_57, k141_151_22, k141_8_6, k141_96_7, k141_62_54, k141_149_17, k141_149_18, k141_146_15